Cardiolipin Biosynthesis CL(a-13:0/i-12:0/i-24:0/i-12:0) (SMP0045568, PW046474)

Organism: Homo sapiens
Category: Disease

Summary:
Cardiolipin (CL) is an important component of the inner mitochondrial membrane where it constitutes about 20% of the total lipid composition. It is essential for the optimal function of numerous enzymes that are involved in mitochondrial energy metabolism. (Wikipedia) Cardiolipin biosynthesis occurs mainly in the mitochondria, but there also exists an alternative synthesis route for CDP-diacylglycerol that takes place in the endoplasmic reticulum. This second route may supplement this pathway. All membrane-localized enzymes are coloured dark green in the image. First, dihydroxyacetone phosphate (or glycerone phosphate) from glycolysis is used by the cytosolic enzyme glycerol-3-phosphate dehydrogenase [NAD(+)] to synthesize sn-glycerol 3-phosphate. Second, the mitochondrial outer membrane enzyme glycerol-3-phosphate acyltransferase esterifies an acyl-group to the sn-1 position of sn-glycerol 3-phosphate to form 1-acyl-sn-glycerol 3-phosphate (lysophosphatidic acid or LPA). Third, the enzyme 1-acyl-sn-glycerol-3-phosphate acyltransferase converts LPA into phosphatidic acid (PA or 1,2-diacyl-sn-glycerol 3-phosphate) by esterifying an acyl-group to the sn-2 position of the glycerol backbone. PA is then transferred to the inner mitochondrial membrane to continue cardiolipin synthesis. Fourth, magnesium-dependent phosphatidate cytidylyltransferase catalyzes the conversion of PA into CDP-diacylglycerol. Fifth, CDP-diacylglycerol--glycerol-3-phosphate 3-phosphatidyltransferase synthesizes phosphatidylglycerophosphate (PGP). Sixth, phosphatidylglycerophosphatase and protein-tyrosine phosphatase dephosphorylates PGP to form phosphatidylglycerol (PG). Last, cardiolipin synthase catalyzes the synthesis of cardiolipin by transferring a phosphatidyl group from a second CDP-diacylglycerol to PG. It requires a divalent metal cation cofactor. Newly synthesized cardiolipins undergo remodeling, a process carried out by the enzyme tafazzin. A mutated tafazzin gene disrupts this post-synthetic remodeling and causes Barth syndrome (BTHS), an X-linked human disease (PMID: 16973164). BTHS patients seem to lack acyl specificity and consequently, many potential cardiolipin species can exist (PMID: 16226238).

Reactions and transport:
1. NADH + Dihydroxyacetone phosphate + Hydrogen Ion => NAD + Glycerol 3-phosphate; catalysed by Glycerol-3-phosphate dehydrogenase [NAD(+)], cytoplasmic (GPD1)
2. Anteisotridecanoyl-CoA + Glycerol 3-phosphate => Coenzyme A + LPA(a-13:0/0:0); catalysed by Glycerol-3-phosphate acyltransferase 1, mitochondrial (GPAM)
3. Isododecanoyl-CoA + LPA(a-13:0/0:0) => Coenzyme A + PA(a-13:0/i-12:0); catalysed by 1-acyl-sn-glycerol-3-phosphate acyltransferase epsilon (AGPAT5)
4. PA(a-13:0/i-12:0) + Cytidine triphosphate => CDP-DG(a-13:0/i-12:0) + Pyrophosphate; catalysed by Phosphatidate cytidylyltransferase 2 (CDS2); EC 2.7.7.41
5. CDP-DG(a-13:0/i-12:0) + Glycerol 3-phosphate => Cytidine monophosphate + PGP(a-13:0/i-12:0); catalysed by CDP-diacylglycerol--glycerol-3-phosphate 3-phosphatidyltransferase, mitochondrial (PGS1); EC 2.7.8.5
6. Water + PGP(a-13:0/i-12:0) => PG(a-13:0/i-12:0) + Phosphate; catalysed by Phosphatidylglycerophosphatase and protein-tyrosine phosphatase 1 (PTPMT1)
7. CDP-DG(i-24:0/i-12:0) + PG(a-13:0/i-12:0) => Cytidine monophosphate + CL(a-13:0/i-12:0/i-24:0/i-12:0); catalysed by Cardiolipin synthase (CRLS1)

Linked pathways:
Glycolysis via Dihydroxyacetone phosphate

Proteins:
Phosphatidate cytidylyltransferase 2 (CDS2, O95674); Cardiolipin synthase (CRLS1, Q9UJA2); CDP-diacylglycerol--glycerol-3-phosphate 3-phosphatidyltransferase, mitochondrial (PGS1, Q32NB8); Glycerol-3-phosphate acyltransferase 1, mitochondrial (GPAM, Q9HCL2); Glycerol-3-phosphate dehydrogenase [NAD(+)], cytoplasmic (GPD1, P21695); Phosphatidylglycerophosphatase and protein-tyrosine phosphatase 1 (PTPMT1, Q8WUK0); 1-acyl-sn-glycerol-3-phosphate acyltransferase epsilon (AGPAT5, Q9NUQ2)

Metabolites:
Anteisotridecanoyl-CoA; CDP-DG(a-13:0/i-12:0); CDP-DG(i-24:0/i-12:0); CL(a-13:0/i-12:0/i-24:0/i-12:0); Coenzyme A; Cytidine monophosphate; Cytidine triphosphate; Dihydroxyacetone phosphate; Glycerol 3-phosphate; Hydrogen Ion; Isododecanoyl-CoA; LPA(a-13:0/0:0); NAD; NADH; PA(a-13:0/i-12:0); PG(a-13:0/i-12:0); PGP(a-13:0/i-12:0); Phosphate; Pyrophosphate; Water

References:
PMID 16678169, PMID 21173190, PMID 22409430, PMID 18238778, PMID 16460752, PMID 24549054, PMID 7772607, PMID 14702039, PMID 17974005